One subsystem of mergedModel (LewisLabUCSD/celegans_reconciliation), a genome-scale metabolic model of Caenorhabditis elegans: 9 reactions and 7 genes.

1. 10-formyltetrahydrofolate:NADP+ oxidoreductase
   H2O + 10-Formyltetrahydrofolate + NADP+ => CO2 + H+ + 5,6,7,8-Tetrahydrofolate + NADPH  (cytosol)
   Genes: alh-3 [WBGene00000109]
   Note: GENE_LIST: alh-3
Equation: [c] : 10fthf + h2o + nadp = co2 + h + nadph + thf

2. 5,6,7,8-tetrahydrofolate:NAD+ oxidoreductase
   H+ + 7,8-Dihydrofolate + NADH <=> 5,6,7,8-Tetrahydrofolate + NAD+  (cytosol)
   Genes: dhfr-1 [WBGene00007974]
   Note: GENE_LIST: dhfr-1
Equation: [c] : dhf + h + nadh = nad + thf

3. 5'-Phosphoribosyl-N-formylglycinamide formation by 5,10-Methenyltetrahydrofolate
   H2O + N1-(5-Phospho-D-ribosyl)glycinamide + 5,10-Methenyltetrahydrofolate <=> 2 H+ + N2-Formyl-N1-(5-phospho-D-ribosyl)glycinamide + 5,6,7,8-Tetrahydrofolate  (cytosol)
   Genes: F38B6.4 [WBGene00018174]
   Note: GENE_LIST: F38B6.4
Equation: [c] : gar + methf + h2o = fgam + thf + (2) h

4. 5,10-methylenetetrahydrofolate:NADP+ oxidoreductase
   5,10-Methylenetetrahydrofolate + NADP+ <=> NADPH + 5,10-Methenyltetrahydrofolate  (cytosol)
   Genes: K07E3.4 [WBGene00019492]
   Note: GENE_LIST: K07E3.4
Equation: [c] : mlthf + nadp = methf + nadph

5. 5-methyltetrahydrofolate:NADP+ oxidoreductase
   2 H+ + 5,10-Methylenetetrahydrofolate + NADPH <=> 5-Methyltetrahydrofolate + NADP+  (cytosol)
   Genes: mthf-1 [WBGene00015512]
   Note: GENE_LIST: mthf-1
Equation: [c] : (2) h + mlthf + nadph = 5mthf + nadp

6. dihydrofolate:NAD+ oxidoreductase
   Folate + NADH <=> 7,8-Dihydrofolate + NAD+  (cytosol)
   Genes: dhfr-1 [WBGene00007974]
   Note: GENE_LIST: dhfr-1
Equation: [c] : fol + nadh = dhf + nad

7. 5,10-methylenetetrahydrofolate:NADP+ oxidoreductase
   5,10-Methylenetetrahydrofolate + NADP+ <=> NADPH + 5,10-Methenyltetrahydrofolate  (mitochondrion)
   Genes: K07E3.4 [WBGene00019492]
   Note: GENE_LIST: K07E3.4
Equation: [m] : mlthf + nadp = methf + nadph

8. S-Aminomethyldihydrolipoylprotein:(6S)-tetrahydrofolate aminomethyltransferase (ammonia-forming)
   H2O + 5,10-Methenyltetrahydrofolate <=> H+ + 5-Formyltetrahydrofolate  (mitochondrion)
   Genes: gcst-1 [WBGene00017765]
   Note: GENE_LIST: gcst-1
Equation: [m] : h2o + methf = 5fthf + h

9. 5-Formyltetrahydrofolate cyclo-ligase (ADP-forming)
   ATP + 5-Formyltetrahydrofolate => Phosphate + ADP + 5,10-Methenyltetrahydrofolate  (mitochondrion)
   Genes: Y106G6E.4 [WBGene00013708]
   Note: GENE_LIST: Y106G6E.4
Equation: [m] : 5fthf + atp = adp + methf + pi

Subsystem: One carbon pool by folate